Citrate cycle (TCA cycle) in Clostridium pasteurianum BC1
Subsystem of Clostridium_pasteurianum_BC1_SEED_model (Waschina/gapseqEval), a genome-scale metabolic model of Clostridium pasteurianum BC1. It holds 5 reactions and 8 genes.
The model file names no subsystems; reactions are grouped by the subsystem or pathway that their identifiers have in BiGG, VMH, KEGG or MetaCyc, so a group may be only a fragment of its pathway.

reaction | equation | compartment | EC | gene rule | PMID
rxn00505_c0: Isocitrate:NAD+ oxidoreductase (decarboxylating) | NAD + Isocitrate -> NADH + CO2 + 2-Oxoglutarate | cytosol_0 | 1.1.1.286, 1.1.1.41 | fig|86416.3.peg.3422 | -
rxn01388_c0: isocitrate hydro lyase cis aconitate forming | Isocitrate <-> H2O + cis-Aconitate | cytosol_0 | 4.2.1.3 | unknown gene and fig|86416.3.peg.3423 | -
rxn00974_c0: citrate hydro lyase cis aconitate forming | Citrate <-> H2O + cis-Aconitate | cytosol_0 | 4.2.1.3, 4.2.1.4 | fig|86416.3.peg.3423 and unknown gene | -
rxn00257_c0: acetyl CoA oxaloacetate C acetyltransferase pro S carboxymethyl forming ADP phosphorylating | ATP + CoA + Citrate <-> ADP + Phosphate + Acetyl-CoA + Oxaloacetate | cytosol_0 | 2.3.3.8 | fig|86416.3.peg.4667 or fig|86416.3.peg.4668 or fig|86416.3.peg.4669 or fig|86416.3.peg.3792 | -
rxn00256_c0: acetyl CoA oxaloacetate C acetyltransferase thioester hydrolysing | H2O + Acetyl-CoA + Oxaloacetate -> CoA + H+ + Citrate | cytosol_0 | 2.3.3.1, 2.3.3.16, 2.3.3.3 | fig|86416.3.peg.1725 or fig|86416.3.peg.3983 | -